One subsystem of AGORA2 Salmonella enterica subsp enterica serovar Enteritidis str 648901 39 2, a genome-scale metabolic model of Salmonella enterica subsp enterica serovar Enteritidis str 648901 39 2, version 2.01: 76 reactions and 71 genes.

1. 2,3-Cyclic UMP 3-nucleotidohydrolase, EC 3.1.4.16
   2,3-cyclic UMP(1-) + H2O → 3-UMP(2-) + H+  (cytosol)
   Genes: SEEE1616_RS45395 or WP_000589389.1
   MetaNetX MNXR34

2. 2,3-Cyclic CMP 3-nucleotidohydrolase, EC 3.1.4.16
   2,3-Cyclic CMP + H2O → 3-cmp + H+  (cytosol)
   Genes: SEEE1616_RS45395 or WP_000589389.1
   MetaNetX MNXR35

3. 2,3-Cyclic AMP 3-nucleotidohydrolase, EC 3.1.4.16
   2,3-Cyclic AMP + H2O → 3-AMP(2-) + H+  (cytosol)
   Genes: SEEE1616_RS45395 or WP_000589389.1
   MetaNetX MNXR36

4. 2,3-Cyclic GMP 3-nucleotidohydrolase, EC 3.1.4.16
   2,3-Cyclic GMP + H2O → 3-GMP + H+  (cytosol)
   Genes: WP_000589389.1 or SEEE1616_RS45395
   MetaNetX MNXR37

5. Adenylate Kinase, EC 2.7.4.3
   AMP + ATP ⇌ 2 ADP  (cytosol)
   Genes: SEEE1616_RS31820 or WP_001220237.1
   Rhea 12976; KEGG R00127; MetaNetX MNXR95450

6. Adenylate Cyclase, EC 4.6.1.1
   ATP → 3,5-cyclic AMP(1-) + Diphosphate  (cytosol)
   Genes: (WP_000281718.1 or SEEE1616_RS35970 or SEEE1616_RS34130) or (SEEE1616_RS35970 or SEEE1616_RS34130 or WP_000281718.1)
   Rhea 15392; KEGG R00089; MetaNetX MNXR95444

7. 3, 5-Cyclic-Nucleotide Phosphodiesterase, EC 3.1.4.17, 3.1.4.53
   3,5-cyclic AMP(1-) + H2O → AMP + H+  (cytosol)
   Genes: SEEE1616_RS36050
   Rhea 25280; KEGG R00191; MetaNetX MNXR95886

8. ADPribose Diphosphatase, EC 3.6.1.13
   ADPribose + H2O → AMP + 2 H+ + alpha-D-Ribose 5-phosphate  (cytosol)
   Genes: SEEE1616_RS36040
   MetaNetX MNXR95480

9. AMP nucleosidase, EC 3.2.2.4
   AMP + H2O → Adenine + alpha-D-Ribose 5-phosphate  (cytosol)
   Genes: WP_000428191.1 or SEEE1616_RS32925
   MetaNetX MNXR68363

10. Purine-Nucleoside Phosphorylase (Adenosine), EC 2.4.2.1
   Adenosine + phosphate ⇌ Adenine + alpha-D-Ribose 1-phosphate  (cytosol)
   Genes: SEEE1616_RS41280 or SEEE1616_RS28535 or (WP_001119748.1 or WP_000224865.1)
   Rhea 27645; KEGG R01561; MetaNetX MNXR103343

11. Purine-Nucleoside Phosphorylase (Xanthosine), EC 2.4.2.-, 2.4.2.1
   phosphate + xanthosine ⇌ alpha-D-Ribose 1-phosphate + Xanthine  (cytosol)
   Genes: SEEE1616_RS41280 or SEEE1616_RS28535 or (WP_001119748.1 or WP_000224865.1)
   Rhea 27641; KEGG R02297; MetaNetX MNXR103349

12. Ap4A hydrolase, EC 3.6.1.41
   P(1),P(4)-bis(5-adenosyl) tetraphosphate(4-) + H2O → 2 ADP + 2 H+  (cytosol)
   Genes: SEEE1616_RS40560
   MetaNetX MNXR734

13. 3, 5-Bisphosphate Nucleotidase, EC 3.1.3.7, 3.1.3.97
   H2O + adenosine 3,5-bismonophosphate(4-) → AMP + phosphate  (cytosol)
   Genes: SEEE1616_RS45390 or WP_001241922.1
   Rhea 10043; KEGG R00188; MetaNetX MNXR96321

14. 3,5-Cyclic-nucleotide 5-nucleotidohydrolase
   3,5-Cyclic nucleotide + H2O ⇌ Nucleoside 5-phosphate  (cytosol)
   Genes: SEEE1616_RS36050

15. ATPcytidine 5-Phosphotransferase, EC 2.7.1.213, 2.7.1.48
   ATP + Cytidine → ADP + CMP + H+  (cytosol)
   Genes: SEEE1616_RS43385 or WP_000132082.1 or (WP_000806786.1 or SEEE1616_RS37070)
   Rhea 24677; KEGG R00513; MetaNetX MNXR97041

16. cytidine kinase (GTP), EC 2.7.1.213, 2.7.1.48
   Cytidine + GTP → CMP + GDP + H+  (cytosol)
   Genes: SEEE1616_RS43385 or WP_000132082.1 or (WP_000806786.1 or SEEE1616_RS37070)
   Rhea 28165; KEGG R00517; MetaNetX MNXR97042

17. Cytidylate Kinase (CMP), EC 2.7.4.14, 2.7.4.25
   ATP + CMP ⇌ ADP + CDP  (cytosol)
   Genes: SEEE1616_RS38335 or WP_000125007.1
   Rhea 11603; KEGG R00512; MetaNetX MNXR97047

18. Nucleoside-Diphosphate Kinase (ATP:CDP), EC 2.7.4.6
   ATP + CDP ⇌ ADP + CTP  (cytosol)
   Genes: SEEE1616_RS27740 or WP_000963846.1
   Rhea 25240; KEGG R00570; MetaNetX MNXR101936

19. dCTP deaminase, EC 3.5.4.13
   CTP + H2O + H+ → Ammonium + UTP  (cytosol)
   Genes: WP_001234783.1 or SEEE1616_RS43380
   MetaNetX MNXR82167

20. CTP Synthase (NH3), EC 6.3.4.2
   ATP + Ammonium + UTP → ADP + CTP + 2 H+ + phosphate  (cytosol)
   Genes: SEEE1616_RS37210 or (WP_000207646.1 or SEEE1616_RS41970)
   Rhea 16600; KEGG R00571; MetaNetX MNXR96944

21. ribonucleoside-triphosphate reductase (CTP), EC 1.17.4.2
   CTP + Reduced thioredoxin → dCTP + H2O + Oxidized thioredoxin  (cytosol)
   Genes: SEEE1616_RS45250
   KEGG R02022; MetaNetX MNXR104076

22. dCTP deaminase, EC 3.5.4.13
   dCTP + H2O + H+ → dUTP + Ammonium  (cytosol)
   Genes: WP_001234783.1 or SEEE1616_RS43380
   Rhea 22683; KEGG R02325; MetaNetX MNXR97201

23. Nucleoside-Diphosphate Kinase (ATP:dUDP), EC 2.7.4.6
   ATP + dUDP ⇌ ADP + dUTP  (cytosol)
   Genes: SEEE1616_RS27740 or WP_000963846.1
   Rhea 28585; KEGG R02331; MetaNetX MNXR101938

24. Nucleoside-Diphosphate Kinase (ATP:dCDP), EC 2.7.4.6
   ATP + dCDP ⇌ ADP + dCTP  (cytosol)
   Genes: SEEE1616_RS27740 or WP_000963846.1
   Rhea 27681; KEGG R02326; MetaNetX MNXR101939

25. UTPcytidine 5-phosphotransferase, EC 2.7.1.48
   Cytidine + UTP → CMP + H+ + UDP  (cytosol)
   Genes: SEEE1616_RS43385 or WP_000132082.1 or (WP_000806786.1 or SEEE1616_RS37070)
   MetaNetX MNXR73672

26. Nucleoside-Diphosphate Kinase (ATP:UDP), EC 2.7.4.6
   ATP + UDP ⇌ ADP + UTP  (cytosol)
   Genes: SEEE1616_RS27740 or WP_000963846.1
   Rhea 25101; KEGG R00156; MetaNetX MNXR101935

27. ribonucleoside-triphosphate reductase (UTP), EC 1.17.4.2
   Reduced thioredoxin + UTP → dUTP + H2O + Oxidized thioredoxin  (cytosol)
   Genes: SEEE1616_RS45250
   KEGG R02023; MetaNetX MNXR104079

28. Ribonucleoside-Diphosphate Reductase (CDP), EC 1.17.4.1
   CDP + Reduced thioredoxin → dCDP + H2O + Oxidized thioredoxin  (cytosol)
   Genes: SEEE1616_RS42440 or (SEEE1616_RS38880 and SEEE1616_RS38875 and SEEE1616_RS38885) or SEEE1616_RS42435
   KEGG R02024; MetaNetX MNXR104064

29. Cytidylate Kinase (dCMP), EC 2.7.4.13, 2.7.4.14, 2.7.4.25
   ATP + dCMP ⇌ ADP + dCDP  (cytosol)
   Genes: WP_000125007.1 or SEEE1616_RS38335
   Rhea 25097; KEGG R01665; MetaNetX MNXR97053

30. Deoxyguanylate Kinase (dGMP:ATP), EC 2.7.4.12, 2.7.4.13, 2.7.4.8
   ATP + dGMP ⇌ ADP + dGDP  (cytosol)
   Genes: (WP_000046966.1 or SEEE1616_RS30195) or (WP_000046966.1 or SEEE1616_RS30195)
   Rhea 12700; KEGG R02090; MetaNetX MNXR97320

31. Nucleoside-Diphosphate Kinase (ATP:dGDP), EC 2.7.4.6
   ATP + dGDP ⇌ ADP + dGTP  (cytosol)
   Genes: SEEE1616_RS27740 or WP_000963846.1
   Rhea 27693; KEGG R01857; MetaNetX MNXR96118

32. Nucleoside triphosphate tripolyhydrolase, EC 3.1.5.1
   dGTP + H2O → Deoxyguanosine + triphosphate(5-)  (cytosol)
   Genes: WP_000146451.1
   MetaNetX MNXR69563

33. adenylate kinase (Inorganic triphosphate), EC 2.7.4.3
   AMP + triphosphate(5-) ⇌ ADP + Diphosphate  (cytosol)
   Genes: WP_001220237.1 or SEEE1616_RS31820
   MetaNetX MNXR480

34. Deoxyuridine Kinase (ATP:Deoxyuridine), EC 2.7.1.145, 2.7.1.21
   ATP + Deoxyuridine → ADP + dUMP + H+  (cytosol)
   Genes: (SEEE1616_RS33235 or WP_000068095.1) or WP_001173663.1
   Rhea 28209; KEGG R02099; MetaNetX MNXR97817

35. Thymidylate Synthase, EC 2.1.1.45
   dUMP + 5,10-Methylenetetrahydrofolate → 7,8-Dihydrofolate + dTMP  (cytosol)
   Genes: WP_000816247.1 or SEEE1616_RS36955
   KEGG R02101; MetaNetX MNXR104889

36. DTMP Kinase, EC 2.7.4.12, 2.7.4.13, 2.7.4.9
   ATP + dTMP → ADP + dTDP  (cytosol)
   Genes: WP_000535396.1 or SEEE1616_RS26035
   Rhea 13520; KEGG R02094; MetaNetX MNXR97804

37. Nucleoside-Diphosphate Kinase (ATP:dTDP), EC 2.7.4.6
   ATP + dTDP ⇌ ADP + dTTP  (cytosol)
   Genes: SEEE1616_RS27740 or WP_000963846.1
   Rhea 27685; KEGG R02093; MetaNetX MNXR101937

38. ATP:dUMP Phosphotransferase, EC 3.2.1.18
   ATP + dUMP ⇌ ADP + dUDP  (cytosol)
   Genes: SEEE1616_RS30195 or WP_000046966.1
   MetaNetX MNXR70065

39. Deoxyuridine Phosphorylase, EC 2.4.2.1, 2.4.2.2, 2.4.2.3, 2.4.2.4
   Deoxyuridine + phosphate ⇌ 2-Deoxy-D-ribose 1-phosphate + uracil  (cytosol)
   Genes: SEEE1616_RS41280 or (WP_001119748.1 or WP_000224865.1)
   Rhea 22827; KEGG R02484; MetaNetX MNXR97818

40. guanosine-5-triphosphate,3-diphosphate diphosphatase, EC 3.6.1.40
   Guanosine 3-diphosphate 5-triphosphate + H2O → H+ + phosphate + Guanosine 3,5-bis(diphosphate)  (cytosol)
   Genes: WP_001089447.1 or SEEE1616_RS34595
   MetaNetX MNXR69191

41. guanosine-3,5-bis(diphosphate) 3-diphosphatase, EC 3.1.7.2
   H2O + Guanosine 3,5-bis(diphosphate) → GDP + Diphosphate  (cytosol)
   Genes: SEEE1616_RS30185 or SEEE1616_RS37170
   MetaNetX MNXR69771

42. Inosine hydrolase, EC 3.2.2.8
   H2O + Inosine → Hypoxanthine + D-ribose  (cytosol)
   Genes: SEEE1616_RS40895 or WP_001114514.1
   MetaNetX MNXR69281

43. Nucleoside-Diphosphate Kinase (ATP:GDP), EC 2.7.4.6
   ATP + GDP ⇌ ADP + GTP  (cytosol)
   Genes: SEEE1616_RS27740 or WP_000963846.1
   Rhea 27689; KEGG R00330; MetaNetX MNXR96119

44. Nucleoside-Diphosphate Kinase (ATP:DIDP), EC 2.7.4.6
   ATP + dIDP ⇌ ADP + dITP(4-)  (cytosol)
   Genes: WP_000963846.1
   Rhea 30942; KEGG R03530; MetaNetX MNXR101934

45. ATP:nucleoside-phosphate phosphotransferase
   ATP + Nucleoside phosphate ⇌ ADP + Nucleoside diphosphate  (cytosol)
   Genes: SEEE1616_RS30195 or WP_000046966.1

46. 5-Nucleotidase (dAMP), EC 3.1.3.5, 3.1.3.89
   dAMP(2-) + H2O → 2-deoxyadenosine + phosphate  (cytosol)
   Genes: SEEE1616_RS27245 or SEEE1616_RS40990 or SEEE1616_RS47990 or SEEE1616_RS31790
   Rhea 29374; KEGG R02088; MetaNetX MNXR102036

47. Deoxyadenosine Deaminase, EC 3.5.4.4
   2-deoxyadenosine + H2O + H+ → Deoxyinosine + Ammonium  (cytosol)
   Genes: WP_000565571.1 or SEEE1616_RS38100
   Rhea 28193; KEGG R02556; MetaNetX MNXR97076

48. 5-Nucleotidase (AMP), EC 3.1.3.5
   AMP + H2O → Adenosine + phosphate  (cytosol)
   Genes: SEEE1616_RS40990 or SEEE1616_RS47990 or SEEE1616_RS31790 or SEEE1616_RS27245
   Rhea 29378; KEGG R00183; MetaNetX MNXR102037

49. Adenosine Kinase, EC 2.7.1.20, 2.7.1.74
   Adenosine + ATP → ADP + AMP + H+  (cytosol)
   Genes: SEEE1616_RS40830 or WP_001270913.1
   Rhea 20827; KEGG R00185; MetaNetX MNXR95456

50. 5-Nucleotidase (dGMP), EC 3.1.3.5, 3.1.3.89
   dGMP + H2O → Deoxyguanosine + phosphate  (cytosol)
   Genes: SEEE1616_RS31790 or SEEE1616_RS40990 or SEEE1616_RS47990 or SEEE1616_RS27245
   Rhea 29382; KEGG R01968; MetaNetX MNXR102038

51. 3, 5-Cyclic-Nucleotide Phosphodiesterase, EC 3.1.4.17, 3.1.4.35
   3,5-cyclic GMP(1-) + H2O → GMP + H+  (cytosol)
   Genes: SEEE1616_RS36050
   Rhea 16960; KEGG R01234; MetaNetX MNXR100078

52. Guanylate Kinase (GMP:ATP), EC 2.7.4.8
   ATP + GMP ⇌ ADP + GDP  (cytosol)
   Genes: (WP_000046966.1 or SEEE1616_RS30195) or (WP_000046966.1 or SEEE1616_RS30195)
   Rhea 20783; KEGG R00332; MetaNetX MNXR100144

53. guanylate kinase (GMPdATP), EC 2.7.4.8
   dATP + GMP ⇌ dADP + GDP  (cytosol)
   Genes: SEEE1616_RS30195 or WP_000046966.1
   MetaNetX MNXR69139

54. Nucleoside-Diphosphate Kinase (ATP:dADP), EC 2.7.4.6
   ATP + dADP ⇌ ADP + dATP  (cytosol)
   Genes: SEEE1616_RS27740 or WP_000963846.1
   Rhea 27677; KEGG R01137; MetaNetX MNXR101940

55. ATP:AMP Phosphotransferase Ec:2.7.4.11
   ATP + dAMP(2-) ⇌ ADP + dADP  (cytosol)
   Genes: SEEE1616_RS31820 or WP_001220237.1
   MetaNetX MNXR68634

56. GMP Reductase, EC 1.7.1.7
   GMP + 2 H+ + NADPH → IMP + NADP+ + Ammonium  (cytosol)
   Genes: SEEE1616_RS40835
   Rhea 17188; KEGG R01134; MetaNetX MNXR100382

57. Adenylosuccinate Synthase, EC 6.3.4.4
   L-aspartate + GTP + IMP → N6-(1,2-Dicarboxyethyl)-AMP + GDP + 2 H+ + phosphate  (cytosol)
   Genes: SEEE1616_RS45585 or WP_000527976.1
   Rhea 15756; KEGG R01135; MetaNetX MNXR95495

58. IMP Dehydrogenase, EC 1.1.1.205
   H2O + IMP + NAD+ → H+ + NADH + Xanthosine 5-phosphate  (cytosol)
   Genes: SEEE1616_RS26345 or WP_000944174.1
   Rhea 11711; KEGG R01130; MetaNetX MNXR100830

59. 5-Nucleotidase (XMP), EC 3.1.3.5
   H2O + Xanthosine 5-phosphate → phosphate + xanthosine  (cytosol)
   Genes: SEEE1616_RS27245 or SEEE1616_RS31790 or SEEE1616_RS40990 or SEEE1616_RS47990
   Rhea 28533; KEGG R02719; MetaNetX MNXR102029

60. Xanthosine hydrolase, EC 3.2.2.8
   H2O + xanthosine → D-ribose + Xanthine  (cytosol)
   Genes: SEEE1616_RS40895
   MetaNetX MNXR70077

61. Guanosine Aminohydrolase, EC 3.5.4.15
   Guanosine + H2O + H+ ⇌ Ammonium + xanthosine  (cytosol)
   Genes: SEEE1616_RS43180
   KEGG R02145; MetaNetX MNXR105466

62. 5-Nucleotidase (GMP), EC 3.1.3.5
   GMP + H2O → Guanosine + phosphate  (cytosol)
   Genes: SEEE1616_RS40990 or SEEE1616_RS47990 or SEEE1616_RS31790 or SEEE1616_RS27245
   Rhea 27717; KEGG R01227; MetaNetX MNXR100381

63. Guanosine ribohydrolase, EC 3.2.2.1
   Guanosine + H2O → Guanine + D-ribose  (cytosol)
   Genes: SEEE1616_RS40895
   MetaNetX MNXR69180

64. guanosine kinase, EC 2.7.1.73
   ATP + Guanosine → ADP + GMP + H+  (cytosol)
   Genes: SEEE1616_RS31805
   MetaNetX MNXR2817

65. Ribonucleoside-Diphosphate Reductase (ADP), EC 1.17.4.1
   ADP + Reduced thioredoxin → dADP + H2O + Oxidized thioredoxin  (cytosol)
   Genes: SEEE1616_RS42440 or (SEEE1616_RS38880 and SEEE1616_RS38875 and SEEE1616_RS38885) or SEEE1616_RS42435
   KEGG R02017; MetaNetX MNXR104060

66. Ribonucleoside-Diphosphate Reductase (GDP), EC 1.17.4.1
   GDP + Reduced thioredoxin → dGDP + H2O + Oxidized thioredoxin  (cytosol)
   Genes: SEEE1616_RS42440 or (SEEE1616_RS38880 and SEEE1616_RS38885 and SEEE1616_RS38875) or SEEE1616_RS42435
   KEGG R02019; MetaNetX MNXR104062

67. Ribonucleoside-Diphosphate Reductase (UDP), EC 1.17.4.1
   Reduced thioredoxin + UDP → dUDP + H2O + Oxidized thioredoxin  (cytosol)
   Genes: SEEE1616_RS42440 or (SEEE1616_RS38880 and SEEE1616_RS38885 and SEEE1616_RS38875) or SEEE1616_RS42435
   KEGG R02018; MetaNetX MNXR104066

68. ribonucleoside-triphosphate reductase (ATP), EC 1.17.4.2
   ATP + Reduced thioredoxin → dATP + H2O + Oxidized thioredoxin  (cytosol)
   Genes: SEEE1616_RS45250
   KEGG R02014; MetaNetX MNXR104070

69. ribonucleoside-triphosphate reductase (GTP), EC 1.17.4.2
   GTP + Reduced thioredoxin → dGTP + H2O + Oxidized thioredoxin  (cytosol)
   Genes: SEEE1616_RS45250
   KEGG R02020; MetaNetX MNXR104073

70. Sulfate Adenylyltransferase, EC 2.7.7.4
   ATP + H+ + sulfate → 5-adenylyl sulfate(2-) + Diphosphate  (cytosol)
   Genes: WP_000372384.1 or SEEE1616_RS37290
   KEGG R00529; MetaNetX MNXR104240

71. Adenylyl-Sulfate Kinase, EC 2.7.1.25
   5-adenylyl sulfate(2-) + ATP → ADP + H+ + Phosphoadenosine phosphosulfate  (cytosol)
   Genes: SEEE1616_RS37295
   Rhea 24155; KEGG R00509; MetaNetX MNXR95159

72. 3, 5-Bisphosphate Nucleotidase (Paps), EC 3.1.3.7
   H2O + Phosphoadenosine phosphosulfate → 5-adenylyl sulfate(2-) + phosphate  (cytosol)
   Genes: WP_001241922.1
   KEGG R00508; MetaNetX MNXR96322

73. Thymidine Kinase (ATP:Thymidine), EC 2.7.1.145, 2.7.1.21
   ATP + Thymidine → ADP + dTMP + H+  (cytosol)
   Genes: (SEEE1616_RS33235 or WP_000068095.1) or WP_001173663.1
   KEGG R01567; MetaNetX MNXR104885

74. UMP Kinase, EC 2.7.4.14, 2.7.4.22, 2.7.4.4
   ATP + UMP ⇌ ADP + UDP  (cytosol)
   Genes: (WP_001220237.1 or SEEE1616_RS31820) or (WP_000046966.1 or SEEE1616_RS30195)
   KEGG R00158; MetaNetX MNXR105118

75. ITPcytidine 5-phosphotransferase, EC 2.7.4.14
   Cytidine + ITP(3-) → CMP + H+ + IDP(3-)  (cytosol)
   Genes: (SEEE1616_RS38335 or WP_000125007.1) or (SEEE1616_RS37070 or WP_000806786.1)
   MetaNetX MNXR73711

76. Nucleoside-Diphosphate Kinase (ATP:IDP), EC 2.7.4.6
   ATP + IDP(3-) ⇌ ADP + ITP(3-)  (cytosol)
   Genes: SEEE1616_RS27740 or WP_000963846.1
   Rhea 30350; KEGG R00722; MetaNetX MNXR101941

Subsystem: Nucleotide interconversion